One subsystem of Model Exported from COBRA Toolbox (jensenlab/BacterAI), a genome-scale metabolic model of an organism or community that the file does not name: 5 reactions and 5 genes.
The model file names no subsystems; reactions are grouped by the subsystem or pathway that their identifiers have in BiGG, VMH, KEGG or MetaCyc, so a group may be only a fragment of its pathway.

1. UTP:alpha-D-glucose-1-phosphate uridylyltransferase, EC 2.7.7.9
   UTP + Glucose-1-phosphate <-> PPi + UDP-glucose  (cytosol)
   Genes: SSA_2169

2. 3-dehydro-L-gulonate-6-phosphate carboxy-lyase, EC 4.1.1.85
   H+ + 3-keto-L-gulonate-6-phosphate -> CO2 + L-Xylulose 5-phosphate  (cytosol)
   Genes: SSA_2090

3. L-ribulose-5-phosphate 3-epimerase, EC 5.1.3.22
   L-Xylulose 5-phosphate -> L-ribulose-5-phosphate  (cytosol)
   Genes: SSA_2089

4. L-ribulose-5-phosphate 4-epimerase, EC 5.1.3.4
   L-ribulose-5-phosphate <-> D-Xylulose5-phosphate  (cytosol)
   Genes: SSA_2088

5. ATP:L-xylulose 5-phosphotransferase, EC 2.7.1.53
   ATP + L-Xylulose -> ADP + H+ + L-Xylulose 5-phosphate  (cytosol)
   Genes: SSA_2082

Genes: SSA_2169, SSA_2089, SSA_2088, SSA_2090, SSA_2082

Subsystem: Pentose and glucuronate interconversions